Arginine and proline metabolism - Helicobacter pylori F30
KEGG pathway hpf00330
Organism: Helicobacter pylori F30 (Prokaryotes > Bacteria > Campylobacterota > Helicobacter)
Derived from the reference map by orthology, which does not show that the pathway is active here.
Class: Metabolism > Amino acid metabolism

Proline degradation, proline => glutamate (module M00970, complete in this genome)
1. L-Proline => (S)-1-Pyrroline-5-carboxylate. L-Proline + Quinone <=> (S)-1-Pyrroline-5-carboxylate + Hydroquinone (R01253, EC 1.5.5.2). Catalysed by RHH-type transcriptional regulator, proline utilization regulon repressor / proline dehydrogenase / delta 1-pyrroline-5-carboxylate dehydrogenase: putA (HPF30_1245).
2. (S)-1-Pyrroline-5-carboxylate <=> L-Glutamate 5-semialdehyde. L-Glutamate 5-semialdehyde <=> (S)-1-Pyrroline-5-carboxylate + H2O (R03314). Non-enzymatic.
3. L-Glutamate 5-semialdehyde => L-Glutamate. L-Glutamate 5-semialdehyde + NADP+ + H2O <=> L-Glutamate + NADPH + H+ (R13148, EC 1.2.1.88). Catalysed by RHH-type transcriptional regulator, proline utilization regulon repressor / proline dehydrogenase / delta 1-pyrroline-5-carboxylate dehydrogenase: putA.

Polyamine biosynthesis, arginine => agmatine => putrescine => spermidine (module M00133, partly present)
1. L-Arginine => Agmatine. L-Arginine <=> Agmatine + CO2 (R00566, EC 4.1.1.19). Catalysed by arginine decarboxylase: speA (HPF30_0355).
2. Agmatine => Putrescine. Reaction R01157. No gene is listed for this step.
3. New starting compound: S-Adenosyl-L-methionine => S-Adenosylmethioninamine. Reaction R00178. No gene is listed for this step.
4. S-Adenosylmethioninamine + Putrescine => Spermidine. S-Adenosylmethioninamine + Putrescine <=> 5'-Methylthioadenosine + Spermidine (R01920, EC 2.5.1.16). Catalysed by spermidine synthase: speE (HPF30_0498).

Further reactions
- (S)-1-Pyrroline-5-carboxylate <=> L-Proline. L-Proline + NADP+ <=> (S)-1-Pyrroline-5-carboxylate + NADPH + H+ (R01251, EC 1.5.1.2). Catalysed by pyrroline-5-carboxylate reductase: proC (HPF30_0232).
- (S)-1-Pyrroline-5-carboxylate <=> L-Proline. L-Proline + NAD+ <=> (S)-1-Pyrroline-5-carboxylate + NADH + H+ (R01248, EC 1.5.1.2). Catalysed by pyrroline-5-carboxylate reductase: proC.
- L-Arginine => L-Ornithine. L-Arginine + H2O <=> L-Ornithine + Urea (R00551, EC 3.5.3.1). Catalysed by arginase: rocF (HPF30_1411).
- 4-Guanidinobutanamide => 4-Guanidinobutanoate. 4-Guanidinobutanamide + H2O <=> 4-Guanidinobutanoate + Ammonia (R03180, EC 3.5.1.4). Catalysed by amidase: amiE (HPF30_1000).
- Agmatine => N-Carbamoylputrescine. Agmatine + H2O <=> N-Carbamoylputrescine + Ammonia (R01416, EC 3.5.3.12). Catalysed by agmatine deiminase: HPF30_1251.
- N-Carbamoylputrescine => Putrescine. N-Carbamoylputrescine + H2O <=> Putrescine + CO2 + Ammonia (R01152, EC 3.5.1.53). Catalysed by N-carbamoylputrescine amidase: HPF30_0576.
- Agmatine => N1-[(S)-3-amino-3-carboxypropyl]agmatine. N1-[(S)-3-amino-3-carboxypropyl]agmatine + NADP+ + H2O <=> Agmatine + L-Aspartate 4-semialdehyde + NADPH + H+ (R13291, EC 1.5.1.55). Catalysed by carboxyaminopropylagmatine dehydrogenase: HPF30_1377.
- N1-[(S)-3-amino-3-carboxypropyl]agmatine => N1-(3-Aminopropyl)agmatine. N1-[(S)-3-amino-3-carboxypropyl]agmatine <=> N1-(3-Aminopropyl)agmatine + CO2 (R13284, EC 4.1.1.127). Catalysed by carboxyaminopropylagmatine decarboxylase: nspC (HPF30_0018).
- L-Glutamate 5-semialdehyde => L-Glutamate. L-Glutamate 5-semialdehyde + NAD+ + H2O <=> L-Glutamate + NADH + H+ (R00245, EC 1.2.1.88). Catalysed by RHH-type transcriptional regulator, proline utilization regulon repressor / proline dehydrogenase / delta 1-pyrroline-5-carboxylate dehydrogenase: putA.
- (S)-1-Pyrroline-5-carboxylate => L-Glutamate. (S)-1-Pyrroline-5-carboxylate + NAD+ + 2 H2O <=> L-Glutamate + NADH + H+ (R00707, EC 1.2.1.88). Catalysed by RHH-type transcriptional regulator, proline utilization regulon repressor / proline dehydrogenase / delta 1-pyrroline-5-carboxylate dehydrogenase: putA.
- L-1-Pyrroline-3-hydroxy-5-carboxylate => Hydroxyproline. Hydroxyproline + NAD+ <=> L-1-Pyrroline-3-hydroxy-5-carboxylate + NADH + H+ (R03291, EC 1.5.1.2). Catalysed by pyrroline-5-carboxylate reductase: proC.
- L-1-Pyrroline-3-hydroxy-5-carboxylate => Hydroxyproline. Hydroxyproline + NADP+ <=> L-1-Pyrroline-3-hydroxy-5-carboxylate + NADPH + H+ (R03293, EC 1.5.1.2). Catalysed by pyrroline-5-carboxylate reductase: proC.
- L-4-Hydroxyglutamate semialdehyde => L-erythro-4-Hydroxyglutamate. L-erythro-4-Hydroxyglutamate + NADH + H+ <=> L-4-Hydroxyglutamate semialdehyde + NAD+ + H2O (R05051, EC 1.2.1.88). Catalysed by RHH-type transcriptional regulator, proline utilization regulon repressor / proline dehydrogenase / delta 1-pyrroline-5-carboxylate dehydrogenase: putA.
- L-erythro-4-Hydroxyglutamate => (4R)-4-Hydroxy-2-oxoglutarate. L-erythro-4-Hydroxyglutamate + 2-Oxoglutarate <=> (4R)-4-Hydroxy-2-oxoglutarate + L-Glutamate (R05052, EC 2.6.1.1). Catalysed by aspartate aminotransferase: aspB (HPF30_0659).
- L-1-Pyrroline-3-hydroxy-5-carboxylate => L-erythro-4-Hydroxyglutamate. L-1-Pyrroline-3-hydroxy-5-carboxylate + NAD+ + 2 H2O <=> L-erythro-4-Hydroxyglutamate + NADH + H+ (R04444, EC 1.2.1.88). Catalysed by RHH-type transcriptional regulator, proline utilization regulon repressor / proline dehydrogenase / delta 1-pyrroline-5-carboxylate dehydrogenase: putA.
- L-1-Pyrroline-3-hydroxy-5-carboxylate => L-erythro-4-Hydroxyglutamate. L-1-Pyrroline-3-hydroxy-5-carboxylate + NADP+ + 2 H2O <=> L-erythro-4-Hydroxyglutamate + NADPH + H+ (R04445, EC 1.2.1.88). Catalysed by RHH-type transcriptional regulator, proline utilization regulon repressor / proline dehydrogenase / delta 1-pyrroline-5-carboxylate dehydrogenase: putA.

Modules complete in this genome
- Proline degradation, proline => glutamate (M00970)
